One subsystem of Path2Models BMID000000140465, a genome-scale metabolic model of Aggregatibacter aphrophilus (strain NJ8700): 4 reactions and 7 genes.
The model assigns no subsystems; reactions are grouped by the KEGG pathway of their KEGG reaction, so a group may be only a fragment of its pathway. Arrows are two-way because the pipeline did not curate directions.

- H2O + dTDP-4-dehydro-6-deoxy-alpha-D-glucose ⇌ dTDP-alpha-D-glucose in the intracellular. dTDPglucose 4,6-hydro-lyase (EC 4.2.1.46), encoded by NT05HA_0642 or MetaCyc_GHVL_629_MONOMER. KEGG R06513.
- H(+) + NADH(2-) + 2,4,6/3,5-pentahydroxycyclohexanone ⇌ myo-inositol + NAD(+) in the intracellular. myo-Inositol:NAD+ 2-oxidoreductase (EC 1.1.1.18), encoded by NT05HA_1322. KEGG R01183.
- H2O + 1D-myo-inositol 3-phosphate(2-) ⇌ myo-inositol + phosphate in the intracellular. 1D-myo-Inositol 3-phosphate phosphohydrolase (EC 3.1.3.25), encoded by NT05HA_1198 or NT05HA_1316 or MetaCyc_GHVL_1164_MONOMER or MetaCyc_GHVL_1281_MONOMER. KEGG R01187.
- beta-D-glucose 6-phosphate(2-) ⇌ 1D-myo-inositol 3-phosphate(2-) in the intracellular. 1D-myo-inositol-3-phosphate lyase (isomerizing) (EC 5.5.1.4), no gene assigned. KEGG R07324.

Genes: NT05HA_1198, NT05HA_1316, MetaCyc_GHVL_1164_MONOMER, MetaCyc_GHVL_1281_MONOMER, NT05HA_0642, MetaCyc_GHVL_629_MONOMER, NT05HA_1322

Subsystem: Streptomycin biosynthesis